1639133.19 (emmamglass/ProbioticsAndWomensHealth): Biosynthesis of unsaturated fatty acids
Organism: Citrobacter portucalensis
3 reactions and 16 genes.
The model file names no subsystems; reactions are grouped by the subsystem or pathway that their identifiers have in BiGG, VMH, KEGG or MetaCyc, so a group may be only a fragment of its pathway.
Gene identifiers with a prefix, such as cpot:FOB25_03415, appear to be sequence matches in KEGG and can belong to other species.

- 3-Oxostearoyl-CoA + NADPH + H+ <-> 3-Hydroxystearoyl-CoA + NADP in the cytosol. rxn07573 (EC 1.1.1.-), encoded by cpot:FOB25_03415 or cpot:FOB25_12550 or cyo:CD187_14465 or sply:Q5A_019680 or cdn:BN940_01441 or ast:Asulf_00050 or dwd:DSCW_59070 or pdu:PDUR_27320 or sof:NCTC11214_00598 or abas:ACPOL_1082 or pib:BBD41_27920 or kpv:KPNIH29_17320 or boh:AKI39_12260 or for:FORMB_24570.
- (6Z,9Z,12Z,15Z,18Z,21Z)-3-Hydroxytetracosahexa-6,9,12,15,18,21- enoyl-CoA <-> (2E,6Z,9Z,12Z,15Z,18Z,21Z)-Tetracosahepta-2,6,9,12,15,18,21-enoyl- CoA + H2O in the cytosol. rxn07725 (EC 4.2.1.-), encoded by cpot:FOB25_10780 or cpot:FOB25_18625.
- (6Z,9Z,12Z,15Z,18Z)-3-Hydroxytetracosapenta-6,9,12,15,18-enoyl-CoA <-> (2E,6Z,9Z,12Z,15Z,18Z)-Tetracosahexa-2,6,9,12,15,18-enoyl-CoA + H2O in the cytosol. rxn07741 (EC 4.2.1.-), encoded by cpot:FOB25_10780 or cpot:FOB25_18625.

Genes: cpot:FOB25_03415, cpot:FOB25_12550, cyo:CD187_14465, sply:Q5A_019680, cdn:BN940_01441, ast:Asulf_00050, dwd:DSCW_59070, pdu:PDUR_27320, sof:NCTC11214_00598, abas:ACPOL_1082, pib:BBD41_27920, kpv:KPNIH29_17320, boh:AKI39_12260, for:FORMB_24570, cpot:FOB25_10780, cpot:FOB25_18625